AGORA2 Escherichia coli STEC S1191: Biotin metabolism
Organism: Escherichia coli STEC S1191
17 reactions and 9 genes.

1. 8-amino-7-oxononanoate synthase (AOXSr), EC 2.3.1.47
   L-alanine + H+ + Pimeloyl-CoA <-> 8-Amino-7-oxononanoate + CO2 + CoA  (cytosol)

2. adenosylmethionine-8-amino-7-oxononanoate transaminase (AMAOTr), EC 2.6.1.62
   8-Amino-7-oxononanoate + S-Adenosyl-L-methionine <-> S-Adenosyl-4-methylthio-2-oxobutanoate + 7,8-Diaminononanoate  (cytosol)
   Genes: 754090.3.1256.peg

3. dethiobiotin synthase (DBTS), EC 6.3.3.3
   ATP + CO2 + 7,8-Diaminononanoate -> ADP + Dethiobiotin + 3 H+ + phosphate  (cytosol)
   Genes: 754090.3.1260.peg or 754090.3.2339.peg

4. Biotin synthase (BTS4), EC 2.8.1.6
   S-Adenosyl-L-methionine + Dethiobiotin + Sulfur -> Biotin + 5-Deoxyadenosine + H+ + L-methionine  (cytosol)
   Genes: 754090.3.1257.peg

5. Biotin sulfoxide reductase (BSORx), EC 1.-.-.-
   d-biotin d-sulfoxide + H+ + NADH -> Biotin + H2O + NAD+  (cytosol)
   Genes: BC61_RS18315

6. Biotin sulfoxide reductase (BSORy), EC 1.-.-.-
   d-biotin d-sulfoxide + H+ + NADPH -> Biotin + H2O + NADP+  (cytosol)
   Genes: BC61_RS18315

7. biotin-carboxyl-carrier-protein:carbon-dioxide ligase (ADP-forming) (BTNCLi)
   Holocarboxylase (biotin covalent bound to Lys residue of apoC) + ATP + Bicarbonate -> ADP + Carboxybiotin-carboxyl-carrier protein + H+ + phosphate  (cytosol)
   Genes: BC61_RS04285 and BC61_RS01460 and unknown gene and BC61_RS04290

8. Malonyl-CoA methyltransferase BioC (MALCOAMT), EC 2.1.1.197
   S-Adenosyl-L-methionine + Malonyl-CoA -> S-Adenosyl-L-homocysteine + Malonyl-CoA methyl ester  (cytosol)

9. Malonyl-CoA condensation catalyzed by FabH (MALCOACD)
   H+ + Malonyl-[acyl-carrier protein] + Malonyl-CoA methyl ester -> 3-ketoglutaryl-ACP methyl ester + CO2 + CoA  (cytosol)

10. 3-ketoacyl-ACP-reductase (FabG) (3OAACPR1)
   3-ketoglutaryl-ACP methyl ester + H+ + NADPH -> 3-hydroxyglutaryl-ACP methyl ester + NADP+  (cytosol)

11. 3-hydroxyacyl-ACP-dehydratase (FabZ) (3HACPR1)
   3-hydroxyglutaryl-ACP methyl ester -> Enoylglutaryl-ACP methyl ester + H2O  (cytosol)

12. Enoyl-ACP-reductase (FabI) (EACPR1)
   Enoylglutaryl-ACP methyl ester + H+ + NADPH -> Glutaryl-ACP methyl ester + NADP+  (cytosol)

13. Glutaryl-ACP condensation catalyzed by FabB or FabF (GACPCD)
   Glutaryl-ACP methyl ester + H+ + Malonyl-[acyl-carrier protein] -> 3-ketopimeloyl-ACP methyl ester + acyl carrier protein + CO2  (cytosol)

14. 3-ketoacyl-ACP-reductase (FabG) (3OAACPR2)
   3-ketopimeloyl-ACP methyl ester + H+ + NADPH -> 3-hydroxypimeloyl-ACP methyl ester + NADP+  (cytosol)

15. 3-hydroxyacyl-ACP-dehydratase (FabZ) (3HACPR2)
   3-hydroxypimeloyl-ACP methyl ester -> Enoylpimeloyl-ACP methyl ester + H2O  (cytosol)

16. Enoyl-ACP-reductase (FabI) (EACPR2)
   Enoylpimeloyl-ACP methyl ester + H+ + NADPH -> NADP+ + Pimeloyl-ACP methyl ester  (cytosol)

17. Cleavage of ester from pimeloyl-ACP methyl ester (BioH) (PMACPME), EC 3.1.1.85
   H2O + Pimeloyl-ACP methyl ester -> H+ + methanol + Pimeloyl-ACP  (cytosol)
   Genes: 754090.3.4330_4.peg